Transport, periplasmatic in an organism or community that the file does not name
Subsystem of 11172 (SBRG/Pseudomonas_putida_GEMs), a genome-scale metabolic model of an organism or community that the file does not name. It holds 3 reactions and 3 genes.
The model file names no subsystems; reactions are grouped by the subsystem or pathway that their identifiers have in BiGG, VMH, KEGG or MetaCyc, so a group may be only a fragment of its pathway.

- H+ [compartment p] + Sodium [cytosol] ⇌ H+ [cytosol] + Sodium [compartment p]. sodium proton antiporter HNA is 11 periplasm, encoded by PP_1587 or PP_4974.
- Phenylacetic acid [extracellular space] ⇌ Phenylacetic acid [compartment p]. Phenylacetic acid transport via outer membrane porin, encoded by PP_3271.
- H+ [compartment p] + Uridine [compartment p] → H+ [cytosol] + Uridine [cytosol]. uridine transport in via proton symport reversible periplasm, no gene assigned. Closed in the default model.

Genes: PP_1587, PP_4974, PP_3271